One subsystem of gapfilled_cpd00050_c0 (C-CoMP-STC/GEM-mit1002), a genome-scale metabolic model of an organism or community that the file does not name: 5 reactions and 4 genes.
The model file names no subsystems; reactions are grouped by the subsystem or pathway that their identifiers have in BiGG, VMH, KEGG or MetaCyc, so a group may be only a fragment of its pathway.

1. 3-Oxopropanoate:NAD+ oxidoreductase (decarboxylating, CoA-acetylating), EC 1.2.1.18, 1.2.1.27
   NAD + CoA + 3-Oxopropanoate <-> NADH + CO2 + Acetyl-CoA  (cytosol)
   Genes: 3217

2. 3-aminopropanal:NAD+ oxidoreductase, EC 1.2.1.-, 1.2.1.19, 1.2.1.3
   NADH + 2 H+ + beta-Alanine <-> H2O + NAD + 3-Aminopropanal  (cytosol)
   Genes: 517 or 3212

3. (R)-Pantoate:beta-alanine ligase (AMP-forming), EC 6.3.2.1
   ATP + beta-Alanine + Pantoate -> PPi + AMP + 2 H+ + PAN  (cytosol)
   Genes: 3574

4. beta-alanine:2-oxoglutarate aminotransferase, EC 2.6.1.19, 2.6.1.55
   2-Oxoglutarate + beta-Alanine <-> L-Glutamate + 3-Oxopropanoate  (cytosol)

5. L-Alanine:3-oxopropanoate aminotransferase, EC 2.6.1.18
   L-Alanine + 3-Oxopropanoate <-> Pyruvate + beta-Alanine  (cytosol)

Subsystem: beta-Alanine metabolism